D-Amino acid metabolism - Haemophilus influenzae R2866 (nontypeable)
KEGG pathway hiz00470
Organism: Haemophilus influenzae R2866 (nontypeable) (Prokaryotes > Bacteria > other Gammaproteobacteria > Haemophilus)
Derived from the reference map by orthology, which does not show that the pathway is active here.
Class: Metabolism > Metabolism of other amino acids

Reactions
L-Alanine <=> D-Alanine (R00401, EC 5.1.1.1). Catalysed by alanine racemase: alr (R2866_1110).
D-Alanine => D-Alanyl-D-alanine. ATP + 2 D-Alanine <=> ADP + Orthophosphate + D-Alanyl-D-alanine (R01150, EC 6.3.2.4). Catalysed by D-alanine-D-alanine ligase: ddlB (R2866_1261).
D-Glutamate => UDP-N-acetylmuramoyl-L-alanyl-D-glutamate. ATP + UDP-N-acetylmuramoyl-L-alanine + D-Glutamate <=> ADP + Orthophosphate + UDP-N-acetylmuramoyl-L-alanyl-D-glutamate (R02783, EC 6.3.2.9). Catalysed by UDP-N-acetylmuramoylalanine--D-glutamate ligase: murD (R2866_1265).
L-Glutamate <=> D-Glutamate (R00260, EC 5.1.1.3). Catalysed by glutamate racemase: murI (R2866_0709).
LL-2,6-Diaminoheptanedioate <=> meso-2,6-Diaminoheptanedioate (R02735, EC 5.1.1.7). Catalysed by diaminopimelate epimerase: dapF (R2866_1646).
meso-2,6-Diaminoheptanedioate => L-Lysine. meso-2,6-Diaminoheptanedioate <=> L-Lysine + CO2 (R00451, EC 4.1.1.20). Catalysed by diaminopimelate decarboxylase: lysA (R2866_1666).
